A KEGG organism pathway
Organism: Brucella intermedia (Prokaryotes > Bacteria > Alphaproteobacteria > Brucella)
The steps and any description are KEGG's general ones. This genome's genes are matched to them by orthology.

Reaction sequence 1:
Step 1: Sulfate => Adenylyl sulfate. ATP + Sulfate <=> Diphosphate + Adenylyl sulfate (R00529, EC 2.7.7.4). Catalysed by bifunctional enzyme CysN/CysC: cysN (IAR37_03695); sulfate adenylyltransferase subunit 2: cysD (IAR37_03690).
Step 2: Adenylyl sulfate => 3'-Phosphoadenylyl sulfate. ATP + Adenylyl sulfate <=> ADP + 3'-Phosphoadenylyl sulfate (R00509, EC 2.7.1.25). Catalysed by bifunctional enzyme CysN/CysC: cysN.
Step 3: 3'-Phosphoadenylyl sulfate => Sulfite. Thioredoxin + 3'-Phosphoadenylyl sulfate <=> Thioredoxin disulfide + Sulfite + Adenosine 3',5'-bisphosphate (R02021, EC 1.8.4.8). Catalysed by phosphoadenosine phosphosulfate reductase: IAR37_03640.
Step 4: Sulfite => Hydrogen sulfide. Hydrogen sulfide + 3 NADP+ + 3 H2O <=> Sulfite + 3 NADPH + 3 H+ (R00858, EC 1.8.1.2). Catalysed by sulfite reductase (NADPH) hemoprotein beta-component: IAR37_03635.

Further reactions:
- Thiosulfate => Tetrathionate. 2 Thiosulfate + 2 Ferricytochrome c <=> Tetrathionate + 2 Ferrocytochrome c (R00029, EC 1.8.2.2). Catalysed by thiosulfate dehydrogenase: IAR37_05790, IAR37_19930.
- Hydrogen sulfide => L-Cysteine. O-Acetyl-L-serine + Hydrogen sulfide <=> L-Cysteine + Acetate (R00897, EC 2.5.1.47). Catalysed by cysteine synthase: IAR37_22155.

The pathway described above: Sulfur cycle - Brucella intermedia
KEGG pathway oin01320
Class: Pathway map

Sulfur is one of the six most common chemical elements CHNOPS that constitute living organisms. This map shows a biogeochemical cycle of sulfur compounds and how different microorganisms are responsible for chemical transformations under different environments including atmospheric, hydrospheric and lithospheric environments. Details of chemical reactions and responsible enzymes are shown in map00920 for Sulfur metabolism. Here chemical transformations are represented by KEGG modules, including sulfur reduction from elemental sulfur to hydrogen sulfide by sulfur-reducing bacteria and archaea, sulfide oxidation from hydrogen sulfide to elemental sulfur by sulfur-oxidizing phototrophs, sulfur oxidataion from thiosulfate to sulfate by sulfur-oxidizing chemotrophs, dissimilatory sulfate reduction by sulfate-reducing bacteria and archaea, and assimilatory sulfate reduction by both prokaryotes and eukaryotes excluding animals.

Modules complete in this genome:
- Cysteine biosynthesis, serine => cysteine (M00021)
